One subsystem of matlab (LabFisUFV/lista-GEM), a genome-scale metabolic model of an organism or community that the file does not name: 24 reactions and 19 genes.
The model file names no subsystems; reactions are grouped by the subsystem or pathway that their identifiers have in BiGG, VMH, KEGG or MetaCyc, so a group may be only a fragment of its pathway.

1. 5'-nucleotidase (CMP), EC 3.1.3.-
   CMP + H2O -> cytidine + phosphate  (cytoplasm)
   Genes: ODQ69049.1
   Note: Included by getModelFromHomology

2. 5'-nucleotidase (UMP), EC 3.1.3.-
   H2O + UMP -> phosphate + uridine  (cytoplasm)
   Genes: ODQ69049.1
   Note: Included by getModelFromHomology

3. NAD diphosphatase, EC 3.6.1.22
   H2O + NAD -> AMP + 2 H+ + NMN  (peroxisome)
   Genes: ODQ76182.1
   Note: Included by getModelFromHomology

4. NAD kinase, EC 2.7.1.23, 2.7.1.86
   ATP + NAD -> ADP + H+ + NADP(+)  (cytoplasm)
   Genes: ODQ73110.1 or ODQ73898.1
   Note: Included by getModelFromHomology

5. succinate-semialdehyde dehydrogenase (NADP), EC 1.2.1.16
   H2O + NADP(+) + succinic semialdehyde -> 2 H+ + NADPH + succinate  (cytoplasm)
   Genes: ODQ69191.1 or ODQ69510.1 or ODQ70419.1 or ODQ71777.1 or ODQ72007.1 or ODQ73381.1 or ODQ75322.1
   Note: Included by getModelFromHomology

6. NAD kinase, EC 2.7.1.23, 2.7.1.86
   ATP + NAD -> ADP + H+ + NADP(+)  (mitochondrion)
   Genes: ODQ73110.1 or ODQ73898.1
   Note: Included by getModelFromHomology

7. NAD nucleosidase nuclear, EC 3.5.1.-
   H2O + NAD -> ADP-ribose + H+ + nicotinamide  (nucleus)
   Genes: ODQ73011.1 or ODQ75075.1
   Note: Included by getModelFromHomology

8. NAD synthase, EC 6.3.5.1
   ATP + deamido-NAD(+) + H2O + L-glutamine <-> AMP + diphosphate + H+ + L-glutamate + NAD  (nucleus)
   Genes: ODQ72125.1
   Note: Included by getModelFromHomology

9. NADH kinase, EC 2.7.1.23, 2.7.1.86
   ATP + NADH -> ADP + H+ + NADPH  (cytoplasm)
   Genes: ODQ73110.1 or ODQ73898.1
   Note: Included by getModelFromHomology

10. NADH kinase mitochondrial, EC 2.7.1.23, 2.7.1.86
   ATP + NADH -> ADP + H+ + NADPH  (mitochondrion)
   Genes: ODQ73110.1 or ODQ73898.1
   Note: Included by getModelFromHomology

11. NAPRtase, EC 6.3.4.21
   H+ + nicotinate + PRPP -> diphosphate + nicotinic acid D-ribonucleotide  (mitochondrion)
   Genes: ODQ76218.1
   Note: Included by getModelFromHomology

12. nicotinamide-nucleotide adenylyltransferase, EC 2.7.7.1, 2.7.7.18
   ATP + H+ + NMN -> diphosphate + NAD  (nucleus)
   Genes: ODQ72442.1
   Note: Included by getModelFromHomology

13. nicotinate-nucleotide diphosphorylase (carboxylating), EC 2.4.2.19
   2 H+ + PRPP + quinolinate -> carbon dioxide + diphosphate + nicotinic acid D-ribonucleotide  (cytoplasm)
   Genes: ODQ74613.1
   Note: Included by getModelFromHomology

14. nicotinate-nucleotide adenylyltransferase, EC 2.7.7.1, 2.7.7.18
   ATP + H+ + nicotinic acid D-ribonucleotide -> deamido-NAD(+) + diphosphate  (cytoplasm)
   Genes: ODQ72442.1
   Note: Included by getModelFromHomology

15. NAD synthase, EC 6.3.5.1
   ATP + deamido-NAD(+) + H2O + L-glutamine -> AMP + diphosphate + H+ + L-glutamate + NAD  (cytoplasm)
   Genes: ODQ72125.1
   Note: Included by getModelFromHomology

16. nicotinate-nucleotide diphosphorylase (carboxylating), EC 2.4.2.19
   2 H+ + PRPP + quinolinate -> carbon dioxide + diphosphate + nicotinic acid D-ribonucleotide  (mitochondrion)
   Genes: ODQ74613.1
   Note: Included by getModelFromHomology

17. guanosine phosphorylase, EC 2.4.2.1
   guanosine + phosphate <-> alpha-D-ribose 1-phosphate(2-) + guanine  (cytoplasm)
   Genes: ODQ76334.1
   Note: Included by getModelFromHomology

18. inosine phosphorylase, EC 2.4.2.1
   inosine + phosphate <-> alpha-D-ribose 1-phosphate(2-) + hypoxanthine  (cytoplasm)
   Genes: ODQ76334.1
   Note: Included by getModelFromHomology

19. purine-nucleoside phosphorylase (nicotinate), EC 2.4.2.1
   nicotinate D-ribonucleoside + phosphate <-> alpha-D-ribose 1-phosphate(2-) + H+ + nicotinate  (cytoplasm)
   Genes: ODQ76334.1
   Note: Included by getModelFromHomology

20. NAPRtase, EC 6.3.4.21
   H+ + nicotinate + PRPP -> diphosphate + nicotinic acid D-ribonucleotide  (cytoplasm)
   Genes: ODQ76218.1
   Note: Included by getModelFromHomology

21. guanosine phosphorylase, EC 2.4.2.1
   guanosine + phosphate <-> alpha-D-ribose 1-phosphate(2-) + guanine  (mitochondrion)
   Genes: ODQ76334.1
   Note: Included by getModelFromHomology

22. ribosylnicotinamide kinase, EC 2.7.1.173, 2.7.1.22
   ATP + nicotinamide ribose -> ADP + H+ + NMN  (cytoplasm)
   Genes: ODQ70436.1
   Note: Identified from homology to Yarrowia lipolytica

23. nicotinamide-nucleotide adenylyltransferase, EC 2.7.7.1, 2.7.7.18
   ATP + H+ + NMN -> diphosphate + NAD  (cytoplasm)
   Genes: ODQ72442.1
   Note: Included by getModelFromHomology

24. nicotinate riboside kinase, EC 2.7.1.22
   nicotinate D-ribonucleoside + ATP -> ADP + H+ + nicotinate D-ribonucleotide  (cytoplasm)
   Genes: ODQ70436.1
   Note: Included by getModelFromHomology

Genes: ODQ69049.1, ODQ76182.1, ODQ73110.1, ODQ73898.1, ODQ73011.1, ODQ75075.1, ODQ72125.1, ODQ76218.1, ODQ72442.1, ODQ74613.1, ODQ76334.1, ODQ69191.1, ODQ69510.1, ODQ70419.1, ODQ71777.1, ODQ72007.1, ODQ73381.1, ODQ75322.1, ODQ70436.1

Subsystem: Nicotinate and nicotinamide metabolism